cob(II)yrinate a,c-diamide biosynthesis I (early cobalt insertion) in Pyramidobacter piscolens W5455
Subsystem of Generated by homology with MetaCyc database (JunGeng/Microbiota-D3), a genome-scale metabolic model of Pyramidobacter piscolens W5455. It holds 11 reactions and 9 genes.

1. cobalt-precorrin-8 methylmutase, EC 5.4.99.60
   cobalt-precorrin-8 => cobyrinate + H+  (system)
   Genes: WP_009164996.1
   Rhea 16210; KEGG R05814

2. cobyrinate a,c-diamide synthase;cobyrinate A,C-diamide synthase, EC 6.3.5.11
   2 ATP + cobyrinate + 2 L-glutamine + 2 H2O => 2 ADP + cob(II)yrinate a,c-diamide + 2 L-glutamate + 2 H+ + 2 phosphate  (system)
   Genes: WP_009164641.1
   Rhea 26290; KEGG R05815

3. cobalt-precorrin-3 (C17)-methyltransferase;cobalt-precorrin 3 methyltransferase
   cobalt-precorrin-3 + S-Adenosyl-L-methionine => S-adenosyl-L-homocysteine + cobalt-precorrin-4  (system)
   Genes: cobJ
   Rhea 26274; KEGG R05809

4. cobalt precorrin-4 (C11)-methyltransferase, EC 2.1.1.271
   cobalt-precorrin-4 + S-Adenosyl-L-methionine => S-adenosyl-L-homocysteine + cobalt-precorrin-5A + H+  (system)
   Genes: cobM
   Evidence: PMID 9665173
   Rhea 26278; KEGG R05810

5. cobalt-precorrin 5A hydrolase, EC 3.7.1.12
   cobalt-precorrin-5A + H2O => acetaldehyde + cobalt-precorrin-5B + H+  (system)
   Genes: MWL86_RS06110
   Rhea 26282; KEGG R07772

6. cobalt-precorrin-5B (C1)-methyltransferase, EC 2.1.1.195
   cobalt-precorrin-5B + S-Adenosyl-L-methionine => S-adenosyl-L-homocysteine + cobalt-precorrin-6A  (system)
   Genes: WP_009164997.1
   Rhea 26286; KEGG R07773

7. cobalt-precorrin-6A reductase, EC 1.3.1.106
   cobalt-precorrin-6A + NADH => cobalt-precorrin-6B + NAD+  (system)
   Genes: cobK
   Rhea 15627; KEGG R05812

8. uroporphyrinogen-III C-methyltransferase;uroporphyrin-III (C2)-methyltransferase;S-adenosyl-L-methionine:uroporphyrinogen-III C-methyltransferase;uroporphyrinogen-III (C2)-methyltransferase
   S-Adenosyl-L-methionine + uroporphyrinogen-III => S-adenosyl-L-homocysteine + precorrin-1 + H+  (system)
   Genes: WP_009164639.1
   Rhea 19090; KEGG R07237

9. uroporphyrinogen-III (C7)-methyltransferase;uroporphyrin-III (C7)-methyltransferase;precorrin-1 C-methyltransferase;S-adenosyl-L-methionine:precorrin-1 C-methyltransferase
   precorrin-1 + S-Adenosyl-L-methionine => S-adenosyl-L-homocysteine + precorrin-2  (system)
   Genes: WP_009164639.1
   Rhea 21973; KEGG R07238

10. precorrin-2 dehydrogenase, EC 1.3.1.76
   precorrin-2 + NAD+ => NADH + 2 H+ + sirohydrochlorin  (system)
   Genes: WP_009164639.1
   Rhea 15613; KEGG R03947

11. sirohydrochlorin cobaltochelatase, EC 4.99.1.3
   Co2+ + sirohydrochlorin => cobalt-sirohydrochlorin + 2 H+  (system)
   Genes: WP_156797468.1
   Rhea 15893; KEGG R05807

Genes: WP_009164639.1, WP_156797468.1, WP_009164641.1, WP_009164996.1, cobK, WP_009164997.1, MWL86_RS06110, cobM, cobJ